Purine metabolism - Bacillus thuringiensis YBT-1518
KEGG pathway bthu00230
Organism: Bacillus thuringiensis YBT-1518 (Prokaryotes > Bacteria > Bacilli > Bacillus)
The steps and any description are KEGG's general ones. This genome's genes are matched to them by orthology.
Class: Metabolism > Nucleotide metabolism

De novo purine biosynthesis, PRPP + glutamine => IMP (module M00048, complete in this genome):
1) 5-Phospho-alpha-D-ribose 1-diphosphate + L-Glutamine => 5-Phosphoribosylamine. 5-Phosphoribosylamine + Diphosphate + L-Glutamate <=> L-Glutamine + 5-Phospho-alpha-D-ribose 1-diphosphate + H2O (R01072, EC 2.4.2.14). Catalysed by amidophosphoribosyltransferase: YBT1518_01625.
2) 5-Phosphoribosylamine => 5'-Phosphoribosylglycinamide. ATP + 5-Phosphoribosylamine + Glycine <=> ADP + Orthophosphate + 5'-Phosphoribosylglycinamide (R04144, EC 6.3.4.13). Catalysed by phosphoribosylamine---glycine ligase: YBT1518_01645.
3) 5'-Phosphoribosylglycinamide => 5'-Phosphoribosyl-N-formylglycinamide. 10-Formyltetrahydrofolate + 5'-Phosphoribosylglycinamide <=> Tetrahydrofolate + 5'-Phosphoribosyl-N-formylglycinamide (R04325, EC 2.1.2.2). Catalysed by phosphoribosylglycinamide formyltransferase 1: purN (YBT1518_01635).
4) 5'-Phosphoribosyl-N-formylglycinamide => 2-(Formamido)-N1-(5'-phosphoribosyl)acetamidine. ATP + 5'-Phosphoribosyl-N-formylglycinamide + L-Glutamine + H2O <=> ADP + Orthophosphate + 2-(Formamido)-N1-(5'-phosphoribosyl)acetamidine + L-Glutamate (R04463, EC 6.3.5.3). Catalysed by phosphoribosylformylglycinamidine synthase subunit PurS: YBT1518_01610; phosphoribosylformylglycinamidine synthase subunit PurQ / glutaminase: YBT1518_01615; phosphoribosylformylglycinamidine synthase subunit PurL: YBT1518_01620.
5) 2-(Formamido)-N1-(5'-phosphoribosyl)acetamidine => Aminoimidazole ribotide. ATP + 2-(Formamido)-N1-(5'-phosphoribosyl)acetamidine <=> ADP + Orthophosphate + Aminoimidazole ribotide (R04208, EC 6.3.3.1). Catalysed by phosphoribosylformylglycinamidine cyclo-ligase: YBT1518_01630.
6) Aminoimidazole ribotide => 5-Carboxyamino-1-(5-phospho-D-ribosyl)imidazole. ATP + Aminoimidazole ribotide + HCO3- <=> ADP + Orthophosphate + 5-Carboxyamino-1-(5-phospho-D-ribosyl)imidazole (R07404, EC 6.3.4.18). Catalysed by 5-(carboxyamino)imidazole ribonucleotide synthase: YBT1518_01595.
7) 5-Carboxyamino-1-(5-phospho-D-ribosyl)imidazole <=> 1-(5-Phospho-D-ribosyl)-5-amino-4-imidazolecarboxylate (R07405, EC 5.4.99.18). Catalysed by 5-(carboxyamino)imidazole ribonucleotide mutase: YBT1518_01590.
8) 1-(5-Phospho-D-ribosyl)-5-amino-4-imidazolecarboxylate <=> 1-(5'-Phosphoribosyl)-5-amino-4-(N-succinocarboxamide)-imidazole. ATP + 1-(5-Phospho-D-ribosyl)-5-amino-4-imidazolecarboxylate + L-Aspartate <=> ADP + Orthophosphate + 1-(5'-Phosphoribosyl)-5-amino-4-(N-succinocarboxamide)-imidazole (R04591, EC 6.3.2.6). Catalysed by phosphoribosylaminoimidazole-succinocarboxamide synthase: YBT1518_01605.
9) 1-(5'-Phosphoribosyl)-5-amino-4-(N-succinocarboxamide)-imidazole <=> 1-(5'-Phosphoribosyl)-5-amino-4-imidazolecarboxamide. 1-(5'-Phosphoribosyl)-5-amino-4-(N-succinocarboxamide)-imidazole <=> Fumarate + 1-(5'-Phosphoribosyl)-5-amino-4-imidazolecarboxamide (R04559, EC 4.3.2.2). Catalysed by adenylosuccinate lyase: YBT1518_01600.
10) 1-(5'-Phosphoribosyl)-5-amino-4-imidazolecarboxamide => 1-(5'-Phosphoribosyl)-5-formamido-4-imidazolecarboxamide. 10-Formyltetrahydrofolate + 1-(5'-Phosphoribosyl)-5-amino-4-imidazolecarboxamide <=> Tetrahydrofolate + 1-(5'-Phosphoribosyl)-5-formamido-4-imidazolecarboxamide (R04560, EC 2.1.2.3). Catalysed by phosphoribosylaminoimidazolecarboxamide formyltransferase / IMP cyclohydrolase: purH (YBT1518_01640).
11) 1-(5'-Phosphoribosyl)-5-formamido-4-imidazolecarboxamide <=> IMP. IMP + H2O <=> 1-(5'-Phosphoribosyl)-5-formamido-4-imidazolecarboxamide (R01127, EC 3.5.4.10). Catalysed by phosphoribosylaminoimidazolecarboxamide formyltransferase / IMP cyclohydrolase: purH.

Guanine ribonucleotide biosynthesis, IMP => GDP,GTP (module M00050, complete in this genome):
1) IMP => Xanthosine 5'-phosphate. IMP + NAD+ + H2O <=> Xanthosine 5'-phosphate + NADH + H+ (R01130, EC 1.1.1.205). Catalysed by IMP dehydrogenase: YBT1518_00040.
2) Xanthosine 5'-phosphate => GMP. ATP + Xanthosine 5'-phosphate + Ammonia <=> AMP + Diphosphate + GMP (R01230, EC 6.3.5.2). Catalysed by GMP synthase (glutamine-hydrolysing): guaA (YBT1518_01470). Alternatively: ATP + Xanthosine 5'-phosphate + L-Glutamine + H2O <=> AMP + Diphosphate + GMP + L-Glutamate (R01231, EC 6.3.5.2). Catalysed by GMP synthase (glutamine-hydrolysing): guaA.
3) GMP <=> GDP. ATP + GMP <=> ADP + GDP (R00332, EC 2.7.4.8). Catalysed by guanylate kinase: gmk (YBT1518_21215).
4) GDP <=> GTP. ATP + GDP <=> ADP + GTP (R00330, EC 2.7.4.6). Catalysed by nucleoside-diphosphate kinase: ndk (YBT1518_08605).

Adenine ribonucleotide biosynthesis, IMP => ADP,ATP (module M00049, complete in this genome):
1) IMP => N6-(1,2-Dicarboxyethyl)-AMP. GTP + IMP + L-Aspartate <=> GDP + Orthophosphate + N6-(1,2-Dicarboxyethyl)-AMP (R01135, EC 6.3.4.4). Catalysed by adenylosuccinate synthase: YBT1518_30695.
2) N6-(1,2-Dicarboxyethyl)-AMP => AMP. N6-(1,2-Dicarboxyethyl)-AMP <=> Fumarate + AMP (R01083, EC 4.3.2.2). Catalysed by adenylosuccinate lyase: YBT1518_01600.
3) AMP <=> ADP. ATP + AMP <=> 2 ADP (R00127, EC 2.7.4.3). Catalysed by adenylate kinase: adk (YBT1518_00645).
4) ADP <=> ATP. ATP + NDP <=> ADP + Nucleoside triphosphate (R00331, EC 2.7.4.6). Catalysed by nucleoside-diphosphate kinase: ndk.

Deoxyribonucleotide biosynthesis, ADP/GDP/CDP/UDP => dATP/dGTP/dCTP/dUTP (module M00053, complete in this genome):
1) ADP => dADP. dADP + Thioredoxin disulfide + H2O <=> Thioredoxin + ADP (R02017, EC 1.17.4.1). Catalysed by ribonucleoside-diphosphate reductase alpha chain: YBT1518_07785; ribonucleoside-diphosphate reductase beta chain: nrdF (YBT1518_07790).
2) dADP <=> dATP. ATP + dADP <=> ADP + dATP (R01137, EC 2.7.4.6). Catalysed by nucleoside-diphosphate kinase: ndk.
3) New starting compound: GDP => dGDP. dGDP + Thioredoxin disulfide + H2O <=> GDP + Thioredoxin (R02019, EC 1.17.4.1). Catalysed by ribonucleoside-diphosphate reductase alpha chain: YBT1518_07785; ribonucleoside-diphosphate reductase beta chain: nrdF.
4) dGDP <=> dGTP. ATP + dGDP <=> ADP + dGTP (R01857, EC 2.7.4.6). Catalysed by nucleoside-diphosphate kinase: ndk.
5) New starting compound: CDP => dCDP. dCDP + Thioredoxin disulfide + H2O <=> Thioredoxin + CDP (R02024, EC 1.17.4.1). Catalysed by ribonucleoside-diphosphate reductase alpha chain: YBT1518_07785; ribonucleoside-diphosphate reductase beta chain: nrdF.
6) dCDP => dCTP. ATP + dCDP <=> ADP + dCTP (R02326, EC 2.7.4.6). Catalysed by nucleoside-diphosphate kinase: ndk.
7) New starting compound: UDP => dUDP. dUDP + Thioredoxin disulfide + H2O <=> Thioredoxin + UDP (R02018, EC 1.17.4.1). Catalysed by ribonucleoside-diphosphate reductase alpha chain: YBT1518_07785; ribonucleoside-diphosphate reductase beta chain: nrdF.
8) dUDP => dUTP. ATP + dUDP <=> ADP + dUTP (R02331, EC 2.7.4.6). Catalysed by nucleoside-diphosphate kinase: ndk.

Adenine ribonucleotide degradation, AMP => Urate (module M00958, partly present):
1) AMP => IMP. Reaction R00181. No gene is listed for this step.
2) IMP => Inosine. IMP + H2O <=> Inosine + Orthophosphate (R01126, EC 3.1.3.5). Catalysed by 5'-nucleotidase: YBT1518_22695, YBT1518_27665; 5'-nucleotidase / UDP-sugar diphosphatase: YBT1518_17050.
3) From the substrate of step 1: AMP => Adenosine. AMP + H2O <=> Adenosine + Orthophosphate (R00183, EC 3.1.3.5). Catalysed by 5'-nucleotidase: YBT1518_22695, YBT1518_27665; 5'-nucleotidase / UDP-sugar diphosphatase: YBT1518_17050.
4) Adenosine => Inosine. Adenosine + H2O <=> Inosine + Ammonia (R01560, EC 3.5.4.4). Catalysed by purine-nucleoside/S-methyl-5'-thioadenosine phosphorylase / adenosine deaminase: YBT1518_21380.
5) Inosine <=> Hypoxanthine. Inosine + Orthophosphate <=> Hypoxanthine + alpha-D-Ribose 1-phosphate (R01863, EC 2.4.2.1). Catalysed by purine-nucleoside phosphorylase: YBT1518_22625; purine-nucleoside phosphorylase: deoD (YBT1518_08340); purine-nucleoside/S-methyl-5'-thioadenosine phosphorylase / adenosine deaminase: YBT1518_21380.
6) Hypoxanthine => Xanthine. Reaction R01768 or R01769. No gene is listed for this step.
7) Xanthine => Urate. Reaction R02103 or R02107. No gene is listed for this step.

Guanine ribonucleotide degradation, GMP => Urate (module M00959, partly present):
1) GMP => Guanosine. GMP + H2O <=> Guanosine + Orthophosphate (R01227, EC 3.1.3.5). Catalysed by 5'-nucleotidase: YBT1518_22695, YBT1518_27665; 5'-nucleotidase / UDP-sugar diphosphatase: YBT1518_17050.
2) Guanosine <=> Guanine. Guanosine + Orthophosphate <=> Guanine + alpha-D-Ribose 1-phosphate (R02147, EC 2.4.2.1). Catalysed by purine-nucleoside phosphorylase: YBT1518_22625; purine-nucleoside phosphorylase: deoD; purine-nucleoside/S-methyl-5'-thioadenosine phosphorylase / adenosine deaminase: YBT1518_21380.
3) Guanine => Xanthine. Reaction R01676. No gene is listed for this step.
4) Xanthine => Urate. Reaction R02103 or R02107. No gene is listed for this step.

Further reactions:
- D-Ribose 5-phosphate => 5-Phospho-alpha-D-ribose 1-diphosphate. ATP + D-Ribose 5-phosphate <=> AMP + 5-Phospho-alpha-D-ribose 1-diphosphate (R01049, EC 2.7.6.1). Catalysed by ribose-phosphate pyrophosphokinase: YBT1518_00225.
- 1-(5'-Phosphoribosyl)-5-amino-4-imidazolecarboxamide <=> 5-Amino-4-imidazolecarboxyamide. 1-(5'-Phosphoribosyl)-5-amino-4-imidazolecarboxamide + Diphosphate <=> 5-Amino-4-imidazolecarboxyamide + 5-Phospho-alpha-D-ribose 1-diphosphate (R04378, EC 2.4.2.7). Catalysed by adenine phosphoribosyltransferase: YBT1518_24500.
- Adenine => Hypoxanthine. Adenine + H2O <=> Hypoxanthine + Ammonia (R01244, EC 3.5.4.2). Catalysed by adenine deaminase: YBT1518_16600.
- Hypoxanthine => IMP. IMP + Diphosphate <=> Hypoxanthine + 5-Phospho-alpha-D-ribose 1-diphosphate (R01132, EC 2.4.2.8). Catalysed by hypoxanthine phosphoribosyltransferase: YBT1518_00295, YBT1518_26680.
- Adenine <=> Deoxyadenosine. Deoxyadenosine + Orthophosphate <=> Adenine + 2-Deoxy-D-ribose 1-phosphate (R02557, EC 2.4.2.1). Catalysed by purine-nucleoside phosphorylase: YBT1518_22625; purine-nucleoside phosphorylase: deoD.
- Deoxyadenosine => dAMP. ATP + Deoxyadenosine <=> ADP + dAMP (R02089, EC 2.7.1.76). Catalysed by deoxyadenosine/deoxycytidine kinase: YBT1518_00070.
- dAMP <=> dADP. ATP + dAMP <=> ADP + dADP (R01547, EC 2.7.4.3). Catalysed by adenylate kinase: adk.
- dAMP <=> Deoxyadenosine. dAMP + H2O <=> Deoxyadenosine + Orthophosphate (R02088, EC 3.1.3.5). Catalysed by 5'-nucleotidase: YBT1518_22695, YBT1518_27665; 5'-nucleotidase / UDP-sugar diphosphatase: YBT1518_17050.
- Deoxyinosine <=> Hypoxanthine. Deoxyinosine + Orthophosphate <=> Hypoxanthine + 2-Deoxy-D-ribose 1-phosphate (R02748, EC 2.4.2.1). Catalysed by purine-nucleoside phosphorylase: YBT1518_22625; purine-nucleoside phosphorylase: deoD.
- AMP <=> Adenine. AMP + Diphosphate <=> Adenine + 5-Phospho-alpha-D-ribose 1-diphosphate (R00190, EC 2.4.2.7). Catalysed by adenine phosphoribosyltransferase: YBT1518_24500.
- Inosine => Hypoxanthine. Inosine + H2O <=> Hypoxanthine + D-Ribose (R01770, EC 3.2.2.1). Catalysed by purine nucleosidase: YBT1518_15920, YBT1518_19480, YBT1518_28570.
- Adenosine => Adenine. Adenosine + H2O <=> Adenine + D-Ribose (R01245, EC 3.2.2.1). Catalysed by purine nucleosidase: YBT1518_15920, YBT1518_19480, YBT1518_28570.
- Adenosine <=> Adenine. Adenosine + Orthophosphate <=> Adenine + alpha-D-Ribose 1-phosphate (R01561, EC 2.4.2.1). Catalysed by purine-nucleoside phosphorylase: YBT1518_22625; purine-nucleoside phosphorylase: deoD; purine-nucleoside/S-methyl-5'-thioadenosine phosphorylase / adenosine deaminase: YBT1518_21380.
- Xanthine => Xanthosine 5'-phosphate. Xanthosine 5'-phosphate + Diphosphate <=> Xanthine + 5-Phospho-alpha-D-ribose 1-diphosphate (R02142, EC 2.4.2.22, 2.4.2.8). Catalysed by hypoxanthine phosphoribosyltransferase: YBT1518_00295, YBT1518_26680; xanthine phosphoribosyltransferase: YBT1518_08865.
- Xanthosine 5'-phosphate => Xanthosine. Xanthosine 5'-phosphate + H2O <=> Xanthosine + Orthophosphate (R02719, EC 3.1.3.5). Catalysed by 5'-nucleotidase: YBT1518_22695, YBT1518_27665; 5'-nucleotidase / UDP-sugar diphosphatase: YBT1518_17050.
- Xanthosine => Xanthine. Xanthosine + H2O <=> Xanthine + D-Ribose (R02143, EC 3.2.2.1). Catalysed by purine nucleosidase: YBT1518_15920, YBT1518_19480, YBT1518_28570.
- Xanthosine <=> Xanthine. Xanthosine + Orthophosphate <=> Xanthine + alpha-D-Ribose 1-phosphate (R02297, EC 2.4.2.1). Catalysed by purine-nucleoside phosphorylase: YBT1518_22625; purine-nucleoside phosphorylase: deoD.
- ATP => dATP. ATP + Formate <=> dATP + CO2 + H2O (R11634, EC 1.1.98.6). Catalysed by ribonucleoside-triphosphate reductase (formate): YBT1518_19785.
- GMP => IMP. IMP + Ammonia + NADP+ <=> GMP + NADPH + H+ (R01134, EC 1.7.1.7). Catalysed by GMP reductase: YBT1518_30635.
- Guanosine => Guanine. Guanosine + H2O <=> Guanine + D-Ribose (R01677, EC 3.2.2.1). Catalysed by purine nucleosidase: YBT1518_15920, YBT1518_19480, YBT1518_28570.
- Guanine => GMP. GMP + Diphosphate <=> Guanine + 5-Phospho-alpha-D-ribose 1-diphosphate (R01229, EC 2.4.2.22, 2.4.2.8). Catalysed by hypoxanthine phosphoribosyltransferase: YBT1518_00295, YBT1518_26680; xanthine phosphoribosyltransferase: YBT1518_08865.
- dGTP => dGMP. dGTP + H2O <=> dGMP + Diphosphate (R01855, EC 3.6.1.-). Catalysed by XTP/dITP diphosphohydrolase: YBT1518_24870.
- dGMP <=> Deoxyguanosine. dGMP + H2O <=> Deoxyguanosine + Orthophosphate (R01968, EC 3.1.3.5). Catalysed by 5'-nucleotidase: YBT1518_22695, YBT1518_27665; 5'-nucleotidase / UDP-sugar diphosphatase: YBT1518_17050.
- Deoxyguanosine <=> dGMP. ATP + Deoxyguanosine <=> ADP + dGMP (R01967, EC 2.7.1.113). Catalysed by deoxyguanosine kinase: YBT1518_00075.
- dGMP <=> dGDP. ATP + dGMP <=> ADP + dGDP (R02090, EC 2.7.4.8). Catalysed by guanylate kinase: gmk.
- N6-Succino-2-amino-2'-deoxyadenylate => dZMP. N6-Succino-2-amino-2'-deoxyadenylate <=> dZMP + Fumarate (R12851, EC 4.3.2.2). Catalysed by adenylosuccinate lyase: YBT1518_01600.
- dZMP => dZDP. dZMP + ATP <=> dZDP + ADP (R12852, EC 2.7.4.8). Catalysed by guanylate kinase: gmk.
- dZDP => dZTP. dZDP + ATP <=> dZTP + ADP (R12853, EC 2.7.4.6). Catalysed by nucleoside-diphosphate kinase: ndk.
- Deoxyguanosine <=> Guanine. Deoxyguanosine + Orthophosphate <=> Guanine + 2-Deoxy-D-ribose 1-phosphate (R01969, EC 2.4.2.1). Catalysed by purine-nucleoside phosphorylase: YBT1518_22625; purine-nucleoside phosphorylase: deoD.
- GTP => Guanosine 3'-diphosphate 5'-triphosphate. ATP + GTP <=> AMP + Guanosine 3'-diphosphate 5'-triphosphate (R00429, EC 2.7.6.5). Catalysed by GTP diphosphokinase / guanosine-3',5'-bis(diphosphate) 3'-diphosphatase: YBT1518_24495; GTP pyrophosphokinase: YBT1518_07040, YBT1518_24165.
- Guanosine 3'-diphosphate 5'-triphosphate <=> Guanosine 3',5'-bis(diphosphate). Guanosine 3'-diphosphate 5'-triphosphate + H2O <=> Guanosine 3',5'-bis(diphosphate) + Orthophosphate (R03409, EC 3.6.1.11, 3.6.1.40). Catalysed by exopolyphosphatase / guanosine-5'-triphosphate,3'-diphosphate pyrophosphatase: YBT1518_22150.
- Guanosine 3',5'-bis(diphosphate) <=> GDP. Guanosine 3',5'-bis(diphosphate) + H2O <=> GDP + Diphosphate (R00336, EC 3.1.7.2). Catalysed by GTP diphosphokinase / guanosine-3',5'-bis(diphosphate) 3'-diphosphatase: YBT1518_24495.
- GTP => dGTP. GTP + Formate <=> dGTP + CO2 + H2O (R11633, EC 1.1.98.6). Catalysed by ribonucleoside-triphosphate reductase (formate): YBT1518_19785.
- ITP => IDP. ITP + H2O <=> IDP + Orthophosphate (R00719, EC 3.6.1.73). Catalysed by inosine/xanthosine triphosphatase: YBT1518_26020.
- IDP <=> ITP. ATP + IDP <=> ADP + ITP (R00722, EC 2.7.4.6). Catalysed by nucleoside-diphosphate kinase: ndk.
- ITP => IMP. ITP + H2O <=> IMP + Diphosphate (R00720, EC 3.6.1.66). Catalysed by XTP/dITP diphosphohydrolase: YBT1518_24870.
- ADP-ribose => D-Ribose 5-phosphate. ADP-ribose + H2O <=> AMP + D-Ribose 5-phosphate (R01054, EC 3.6.1.13, 3.6.1.-). Catalysed by ADP-ribose diphosphatase: YBT1518_22665.
- alpha-D-Ribose 1-phosphate <=> D-Ribose 5-phosphate (R01057, EC 5.4.2.2, 5.4.2.7). Catalysed by phosphoglucomutase: YBT1518_27095; phosphopentomutase: YBT1518_22630.
- XTP => Xanthosine 5'-phosphate. XTP + H2O <=> Xanthosine 5'-phosphate + Diphosphate (R02720, EC 3.6.1.66). Catalysed by XTP/dITP diphosphohydrolase: YBT1518_24870.
- dIDP <=> dITP. ATP + dIDP <=> ADP + dITP (R03530, EC 2.7.4.6). Catalysed by nucleoside-diphosphate kinase: ndk.
- dITP => 2'-Deoxyinosine 5'-phosphate. dITP + H2O <=> 2'-Deoxyinosine 5'-phosphate + Diphosphate (R03531, EC 3.6.1.66). Catalysed by XTP/dITP diphosphohydrolase: YBT1518_24870.
- 2',3'-Cyclic AMP => 3'-AMP. 2',3'-Cyclic AMP + H2O <=> 3'-AMP (R03537, EC 3.1.4.16). Catalysed by 2',3'-cyclic-nucleotide 2'-phosphodiesterase / 3'-nucleotidase: YBT1518_15090, YBT1518_20295, YBT1518_22805; 2',3'-cyclic-nucleotide 2'-phosphodiesterase: YBT1518_20740.
- 3'-AMP => Adenosine. 3'-AMP + H2O <=> Adenosine + Orthophosphate (R01562, EC 3.1.3.6). Catalysed by 2',3'-cyclic-nucleotide 2'-phosphodiesterase / 3'-nucleotidase: YBT1518_15090, YBT1518_20295, YBT1518_22805.
- 2',3'-Cyclic GMP => Guanosine 3'-phosphate. 2',3'-Cyclic GMP + H2O <=> Guanosine 3'-phosphate (R05135, EC 3.1.4.16). Catalysed by 2',3'-cyclic-nucleotide 2'-phosphodiesterase / 3'-nucleotidase: YBT1518_15090, YBT1518_20295, YBT1518_22805; 2',3'-cyclic-nucleotide 2'-phosphodiesterase: YBT1518_20740.
- Guanosine 3'-phosphate => Guanosine. Guanosine 3'-phosphate + H2O <=> Guanosine + Orthophosphate (R02148, EC 3.1.3.6). Catalysed by 2',3'-cyclic-nucleotide 2'-phosphodiesterase / 3'-nucleotidase: YBT1518_15090, YBT1518_20295, YBT1518_22805.
- Sulfate => Adenylyl sulfate. ATP + Sulfate <=> Diphosphate + Adenylyl sulfate (R00529, EC 2.7.7.4). Catalysed by sulfate adenylyltransferase: sat (YBT1518_08135).
- Adenylyl sulfate => 3'-Phosphoadenylyl sulfate. ATP + Adenylyl sulfate <=> ADP + 3'-Phosphoadenylyl sulfate (R00509, EC 2.7.1.25). Catalysed by adenylylsulfate kinase: YBT1518_08140.

Modules complete in this genome:
- De novo purine biosynthesis, PRPP + glutamine => IMP (M00048)
- Adenine ribonucleotide biosynthesis, IMP => ADP,ATP (M00049)
- Guanine ribonucleotide biosynthesis, IMP => GDP,GTP (M00050)
- Deoxyribonucleotide biosynthesis, ADP/GDP/CDP/UDP => dATP/dGTP/dCTP/dUTP (M00053)
- PRPP biosynthesis, ribose-5P => PRPP (M00005)
